A KEGG organism pathway
Organism: Xanthomonas citri pv. citri UI7 (Prokaryotes > Bacteria > other Gammaproteobacteria > Xanthomonas)
The steps and any description are KEGG's general ones. This genome's genes are matched to them by orthology.

Reactions
L-Glutamate => L-Glutamyl 5-phosphate. ATP + L-Glutamate <=> ADP + L-Glutamyl 5-phosphate (R00239, EC 2.7.2.11). Catalysed by glutamate 5-kinase: J159_02504.
L-Glutamyl 5-phosphate => L-Glutamate 5-semialdehyde. L-Glutamate 5-semialdehyde + Orthophosphate + NADP+ <=> L-Glutamyl 5-phosphate + NADPH + H+ (R03313, EC 1.2.1.41). Catalysed by glutamate-5-semialdehyde dehydrogenase: J159_02503.

The pathway described above: Carbapenem biosynthesis - Xanthomonas citri pv. citri UI7
KEGG pathway xcu00332
Class: Metabolism > Biosynthesis of other secondary metabolites
